iHL1210D (ppleeo/Dynamic-metabolic-flux-estimation): Reactions with no subsystem (part 4 of 5)
Organism: an organism or community that the file does not name
1251 reactions.

742. Ribonucleotide reductase, small subunit (alt), beta chain
   Reduced thioredoxin + CDP → H2O + Oxidized thioredoxin + dCDP  (cytoplasm)

743. Cdp-diacylglycerol synthetase (phosphatidate cytidylyltransferase )
   CTP + Phosphatidate used for phosphatidylcholine ⇌ Pyrophosphate + Cdp-diacylglycerol used for phosphatidylcholine  (cytoplasm)

744. Artificial reaction for TGDMIPC
   0.25 Cdp-diacylglycerol used for phosphatidylserine + 0.25 Cdp-diacylglycerol used for phosphatidylethanolamine + 0.25 Cdp-diacylglycerol used for phosphatidylcholine + 0.25 Cdp-diacylglycerol used for cardiolipin → CDP-diacylglycerol  (cytoplasm)

745. Phosphatidylinositol synthase
   myo-Inositol + CDP-diacylglycerol → CMP + 1-Phosphatidyl-D-myo-inositol  (cytoplasm)

746. 1-Phosphatidyl-D-myo-inositol inositolphosphohydrolase
   H2O + 1-Phosphatidyl-D-myo-inositol → 2 Proton (energy metabolism) + 1,2-diacyl-sn-glycerol (for Sterolesters) + 1L-myo-Inositol 1-phosphate  (cytoplasm)

747. Myo-inositol-1-phosphate synthase
   alpha-D-Glucose 6-phosphate ⇌ 1L-myo-Inositol 1-phosphate  (cytoplasm)

748. Myo-inositol-1(or 4)-monophosphatase
   H2O + 1L-myo-Inositol 1-phosphate → Orthophosphate + myo-Inositol  (cytoplasm)

749. inositol oxygenase
   Oxygen + myo-Inositol → Proton (energy metabolism) + H2O + D-Glucuronate  (cytoplasm)

750. CDPethanolamine:1,2-diacylglycerol ethanolaminephosphotransferase
   1,2-diacyl-sn-glycerol (for Sterolesters) + CDP-ethanolamine → Proton (energy metabolism) + CMP + Phosphatidylethanolamine  (cytoplasm)

751. Phosphatidylglycerol cholinephosphohydrolase
   H2O + Phosphatidylethanolamine → Proton (energy metabolism) + 1,2-diacyl-sn-glycerol (for Sterolesters) + Ethanolamine phosphate  (cytoplasm)

752. CTP:ethanolamine-phosphate cytidylyltransferase
   CTP + Ethanolamine phosphate → Pyrophosphate + CDP-ethanolamine  (cytoplasm)

753. Phosphatidylethanolamine phosphatidohydrolase
   H2O + Phosphatidylethanolamine → Proton (energy metabolism) + Phosphatidate used for phosphatidylcholine + Ethanolamine  (cytoplasm)

754. ATP:ethanolamine O-phosphotransferase
   ATP + Ethanolamine → ADP + Proton (energy metabolism) + Ethanolamine phosphate  (cytoplasm)

755. 1,2-Diacyl-sn-glycerol 3-phosphate phosphohydrolase
   H2O + Phosphatidate used for phosphatidylcholine → Orthophosphate + 1,2-diacyl-sn-glycerol (for Sterolesters)  (cytoplasm)

756. 1,2-Diacyl-sn-glycerol 3-phosphate phosphohydrolase
   H2O + Phosphatidate used for phosphatidylcholine → Orthophosphate + 1,2-diacyl-sn-glycerol (for Sterolesters)  (cytoplasm)

757. 1-Phosphatidyl-D-myo-inositol inositolphosphohydrolase
   H2O + 1-Phosphatidyl-D-myo-inositol → 2 Proton (energy metabolism) + 1,2-diacyl-sn-glycerol (for Sterolesters) + 1L-myo-Inositol 1-phosphate  (cytoplasm)

758. phosphatidylinositol 4-kinase
   ATP + 1-Phosphatidyl-D-myo-inositol → ADP + Proton (energy metabolism) + 1-Phosphatidyl-1D-myo-inositol 4-phosphate  (cytoplasm)

759. 1-phosphatidylinositol-4-phosphate 5-kinase
   ATP + 1-Phosphatidyl-1D-myo-inositol 4-phosphate → ADP + Proton (energy metabolism) + 1-Phosphatidyl-D-myo-inositol 4,5-bisphosphate  (cytoplasm)

760. Phosphatidylethanolamine phosphatidohydrolase
   H2O + Phosphatidylcholine → 2 Proton (energy metabolism) + Phosphatidate used for phosphatidylcholine + choline  (cytoplasm)

761. Methylglyoxal synthase or non-enzymatic
   Glycerone phosphate → Orthophosphate + Methylglyoxal  (cytoplasm)

762. Rhamnulose phosphate aldolase
   L-rhamnulose 1-phosphate ⇌ Glycerone phosphate + D-Lactaldehyde  (cytoplasm)

763. Glycerol-3-phosphate acyltransferase
   Glycerone phosphate + 0.03 Dodecanoyl-[acp] + 0.015 Tetradecanoyl-[acp] + 0.24 Hexadecanoyl-[acp] + 0.093 Octadecanoyl-[acp] + 0.002 Eicosanoyl-[acp] + 0.001 Pentadecanoyl-[acp] + 0.041 Heptadecanoyl-[acp] + 0.135 Octadecenoyl-[acp] + 0.282 Octadecadienoyl-[acp] + 0.065 Octadecatrienoyl-[acp] + 0.046 Hexadecenoyl-[acp] + 0.039 Hexadecadienoyl-[acp] + 0.011 Tetradecenoyl-[acp] → Acyl-carrier protein + 1-acyl-sn-glycerone phosphate used for phosphatidylethanolamine  (cytoplasm)

764. Acyldihydroxyacetonephosphate reductase/ acylglycerone-phosphate reductase
   NADPH + 1-acyl-sn-glycerone phosphate used for phosphatidylethanolamine → NADP(+) + 1-acyl-sn-glycerol-3-phosphate used for phosphatidylethanolamine  (cytoplasm)

765. 1-acylglycerol-3-phosphate acyltransferase
   0.03 Dodecanoyl-[acp] + 0.015 Tetradecanoyl-[acp] + 0.24 Hexadecanoyl-[acp] + 0.093 Octadecanoyl-[acp] + 0.002 Eicosanoyl-[acp] + 0.001 Pentadecanoyl-[acp] + 0.041 Heptadecanoyl-[acp] + 0.135 Octadecenoyl-[acp] + 0.282 Octadecadienoyl-[acp] + 0.065 Octadecatrienoyl-[acp] + 0.046 Hexadecenoyl-[acp] + 0.039 Hexadecadienoyl-[acp] + 0.011 Tetradecenoyl-[acp] + 1-acyl-sn-glycerol-3-phosphate used for phosphatidylethanolamine → Acyl-carrier protein + Phosphatidate used for phosphatidylethanolamine  (cytoplasm)

766. Cdp-diacylglycerol synthetase (phosphatidate cytidylyltransferase )
   CTP + Phosphatidate used for phosphatidylethanolamine ⇌ Pyrophosphate + Cdp-diacylglycerol used for phosphatidylethanolamine  (cytoplasm)

767. Glycerol-3-phosphate acyltransferase
   Glycerone phosphate + 0.01 Dodecanoyl-[acp] + 0.044 Tetradecanoyl-[acp] + 0.224 Hexadecanoyl-[acp] + 0.068 Octadecanoyl-[acp] + 0.012 Eicosanoyl-[acp] + 0.048 Heptadecanoyl-[acp] + 0.131 Octadecenoyl-[acp] + 0.308 Octadecadienoyl-[acp] + 0.021 Octadecatrienoyl-[acp] + 0.039 Hexadecenoyl-[acp] + 0.018 Hexadecadienoyl-[acp] + 0.077 Tetradecenoyl-[acp] → Acyl-carrier protein + 1-acyl-sn-glycerone phosphate used for phosphatidylcholine  (cytoplasm)

768. Acyldihydroxyacetonephosphate reductase/ acylglycerone-phosphate reductase
   NADPH + 1-acyl-sn-glycerone phosphate used for phosphatidylcholine → Proton (energy metabolism) + NADP(+) + 1-acyl-sn-glycerol-3-phosphate used for phosphatidylcholine  (cytoplasm)

769. 1-acylglycerol-3-phosphate acyltransferase
   0.01 Dodecanoyl-[acp] + 0.044 Tetradecanoyl-[acp] + 0.224 Hexadecanoyl-[acp] + 0.068 Octadecanoyl-[acp] + 0.012 Eicosanoyl-[acp] + 0.048 Heptadecanoyl-[acp] + 0.131 Octadecenoyl-[acp] + 0.308 Octadecadienoyl-[acp] + 0.021 Octadecatrienoyl-[acp] + 0.039 Hexadecenoyl-[acp] + 0.018 Hexadecadienoyl-[acp] + 0.077 Tetradecenoyl-[acp] + 1-acyl-sn-glycerol-3-phosphate used for phosphatidylcholine → Acyl-carrier protein + Phosphatidate used for phosphatidylcholine  (cytoplasm)

770. sn-Glycerol-3-phosphate:(acceptor) 2-oxidoreductase
   FAD + Glycerol 3-phosphate ⇌ Glycerone phosphate + FADH2  (cytoplasm)

771. Acyl-CoA synthetase
   ATP + CoA + Hexadecenoate → Proton (energy metabolism) + AMP + Pyrophosphate + Hexadecenoyl-CoA  (cytoplasm)

772. Carnitine O-acetyltransferase
   Hexadecenoyl-CoA + Carnitine ⇌ CoA + Hexadecenoyl-carnitine  (cytoplasm)

773. Acyl-CoA synthetase
   ATP + CoA + Heptadecanoate → Proton (energy metabolism) + AMP + Pyrophosphate + Heptadecanoyl-CoA  (cytoplasm)

774. Carnitine O-acetyltransferase
   Heptadecanoyl-CoA + Carnitine ⇌ CoA + Heptadecanoyl-carnitine  (cytoplasm)

775. Acyl-CoA synthetase
   ATP + CoA + Octadecanoate → Proton (energy metabolism) + AMP + Pyrophosphate + Octadecanoyl-CoA  (cytoplasm)

776. Ceramide synthase
   Octadecanoyl-CoA + Sphinganine(C20) → CoA + Cerebrin 2(comp. C)  (cytoplasm)

777. lysophospholipase?
   H2O + Lysophosphatidylcholine → 0.024 Dodecanoate + 0.013 Tetradecanoate + 0.012 Tetradecenoate + 0.002 Pentadecanoate + 0.154 Hexadecanoate + 0.02 Hexadecenoate + 0.008 Hexadecadienoate + 0.002 Heptadecanoate + 0.026 Octadecanoate + 0.374 Octadecenoate + 0.327 Octadecadienoate + 0.032 Octadecatrienoate + 0.006 Eicosanoate + sn-Glycero-3-phosphocholine  (cytoplasm)

778. Acyl-CoA synthetase
   ATP + CoA + Pentadecanoate → Proton (energy metabolism) + AMP + Pyrophosphate + Pentadecanoyl-CoA  (cytoplasm)

779. Carnitine O-acetyltransferase
   Pentadecanoyl-CoA + Carnitine ⇌ CoA + Pentadecanoyl-carnitine  (cytoplasm)

780. Deoxylimonate A-ring-lactonohydrolase
   H2O + sn-Glycero-3-phosphocholine → Proton (energy metabolism) + glycerol monophosphate + Choline  (cytoplasm)

781. lysophospholipase?
   H2O + Lysophosphatidylethanolamine → Proton (energy metabolism) + 0.024 Dodecanoate + 0.013 Tetradecanoate + 0.012 Tetradecenoate + 0.002 Pentadecanoate + 0.154 Hexadecanoate + 0.02 Hexadecenoate + 0.008 Hexadecadienoate + 0.002 Heptadecanoate + 0.026 Octadecanoate + 0.374 Octadecenoate + 0.327 Octadecadienoate + 0.032 Octadecatrienoate + 0.006 Eicosanoate + sn-Glycero-3-phosphoethanolamine  (cytoplasm)

782. Deoxylimonate A-ring-lactonohydrolase
   H2O + sn-Glycero-3-phosphoethanolamine → Proton (energy metabolism) + glycerol monophosphate + Ethanolamine  (cytoplasm)

783. Phosphomevalonate kinase
   ATP + (R)-5-Phosphomevalonate → ADP + Proton (energy metabolism) + (R)-5-Diphosphomevalonate  (cytoplasm)

784. Diphosphomevalonate decarboxylase
   ATP + (R)-5-Diphosphomevalonate → ADP + Orthophosphate + CO2 + Isopentenyl diphosphate  (cytoplasm)

785. 1-acylglycerol-3-phosphate acyltransferase
   0.022 Dodecanoyl-[acp] + 0.031 Tetradecanoyl-[acp] + 0.214 Hexadecanoyl-[acp] + 0.08 Octadecanoyl-[acp] + 0.061 Eicosanoyl-[acp] + 0.045 Heptadecanoyl-[acp] + 0.2 Octadecenoyl-[acp] + 0.183 Octadecadienoyl-[acp] + 0.081 Octadecatrienoyl-[acp] + 0.045 Hexadecenoyl-[acp] + 0.016 Hexadecadienoyl-[acp] + 0.022 Tetradecenoyl-[acp] + 1-acyl-sn-glycerol-3-phosphate used for phosphatidylserine → Acyl-carrier protein + Phosphatidate used for phosphatidylserine  (cytoplasm)

786. Cdp-diacylglycerol synthetase (phosphatidate cytidylyltransferase )
   CTP + Phosphatidate used for phosphatidylserine ⇌ Pyrophosphate + Cdp-diacylglycerol used for phosphatidylserine  (cytoplasm)

787. Glycerol-3-phosphate acyltransferase
   Glycerol 3-phosphate + 0.03 Dodecanoyl-[acp] + 0.015 Tetradecanoyl-[acp] + 0.24 Hexadecanoyl-[acp] + 0.093 Octadecanoyl-[acp] + 0.002 Eicosanoyl-[acp] + 0.001 Pentadecanoyl-[acp] + 0.041 Heptadecanoyl-[acp] + 0.135 Octadecenoyl-[acp] + 0.282 Octadecadienoyl-[acp] + 0.065 Octadecatrienoyl-[acp] + 0.046 Hexadecenoyl-[acp] + 0.039 Hexadecadienoyl-[acp] + 0.011 Tetradecenoyl-[acp] → Acyl-carrier protein + 1-acyl-sn-glycerol-3-phosphate used for phosphatidylethanolamine  (cytoplasm)

788. Glycerol-3-phosphate acyltransferase
   Glycerol 3-phosphate + 0.01 Dodecanoyl-[acp] + 0.044 Tetradecanoyl-[acp] + 0.224 Hexadecanoyl-[acp] + 0.068 Octadecanoyl-[acp] + 0.012 Eicosanoyl-[acp] + 0.048 Heptadecanoyl-[acp] + 0.131 Octadecenoyl-[acp] + 0.308 Octadecadienoyl-[acp] + 0.021 Octadecatrienoyl-[acp] + 0.039 Hexadecenoyl-[acp] + 0.018 Hexadecadienoyl-[acp] + 0.077 Tetradecenoyl-[acp] → Acyl-carrier protein + 1-acyl-sn-glycerol-3-phosphate used for phosphatidylcholine  (cytoplasm)

789. Glycerol-3-phosphate acyltransferase
   Glycerol 3-phosphate + 0.024 Dodecanoyl-[acp] + 0.032 Tetradecanoyl-[acp] + 0.232 Hexadecanoyl-[acp] + 0.081 Octadecanoyl-[acp] + 0.017 Heptadecanoyl-[acp] + 0.124 Octadecenoyl-[acp] + 0.326 Octadecadienoyl-[acp] + 0.111 Octadecatrienoyl-[acp] + 0.027 Hexadecenoyl-[acp] + 0.009 Hexadecadienoyl-[acp] + 0.017 Tetradecenoyl-[acp] → Acyl-carrier protein + 1-acyl-sn-glycerol-3-phosphate used for cardiolipin  (cytoplasm)

790. 1-acylglycerol-3-phosphate acyltransferase
   0.024 Dodecanoyl-[acp] + 0.032 Tetradecanoyl-[acp] + 0.232 Hexadecanoyl-[acp] + 0.081 Octadecanoyl-[acp] + 0.017 Heptadecanoyl-[acp] + 0.124 Octadecenoyl-[acp] + 0.326 Octadecadienoyl-[acp] + 0.111 Octadecatrienoyl-[acp] + 0.027 Hexadecenoyl-[acp] + 0.009 Hexadecadienoyl-[acp] + 0.017 Tetradecenoyl-[acp] + 1-acyl-sn-glycerol-3-phosphate used for cardiolipin → Acyl-carrier protein + Phosphatidate used for cardiolipin  (cytoplasm)

791. Cdp-diacylglycerol synthetase (phosphatidate cytidylyltransferase )
   CTP + Phosphatidate used for cardiolipin ⇌ Pyrophosphate + Cdp-diacylglycerol used for cardiolipin  (cytoplasm)

792. CDP-diacylglycerol-glycerol-3-phosphate 3-phosphatidyltransferase
   Glycerol 3-phosphate + Cdp-diacylglycerol used for cardiolipin → CMP + 3(3-sn-phosphatidyl)-sn-glycerol 1-phosphate used for cardiolipin biosynthesis  (cytoplasm)

793. Phosphatidylglycerophosphatase
   H2O + 3(3-sn-phosphatidyl)-sn-glycerol 1-phosphate used for cardiolipin biosynthesis → Orthophosphate + Phosphatidylglycerol  (cytoplasm)

794. Cardiolipin synthase/CDP-diacylglycerol-glycerol-3-phosphate 3-phosphatidyltransferase
   Cdp-diacylglycerol used for cardiolipin + Phosphatidylglycerol → CMP + Cardiolipin  (cytoplasm)

795. phospholipase C
   H2O + Phosphatidylglycerol → Proton (energy metabolism) + 1,2-diacyl-sn-glycerol (for Sterolesters) + glycerol monophosphate  (cytoplasm)

796. Glycerol-3-phosphate O-acyltransferase
   Glycerol 3-phosphate + 0.024 Dodecanoyl-[acp] + 0.013 Tetradecanoyl-[acp] + 0.154 Hexadecanoyl-[acp] + 0.026 Octadecanoyl-[acp] + 0.006 Eicosanoyl-[acp] + 0.002 Pentadecanoyl-[acp] + 0.002 Heptadecanoyl-[acp] + 0.374 Octadecenoyl-[acp] + 0.327 Octadecadienoyl-[acp] + 0.032 Octadecatrienoyl-[acp] + 0.02 Hexadecenoyl-[acp] + 0.008 Hexadecadienoyl-[acp] + 0.012 Tetradecenoyl-[acp] → Acyl-carrier protein + Monoacylglycerol-3-Phosphate  (cytoplasm)

797. phosphatidate phosphatase
   H2O + Monoacylglycerol-3-Phosphate → Orthophosphate + Monoacylglycerol  (cytoplasm)

798. Glycerol-3-phosphate O-acyltransferase
   0.024 Dodecanoyl-[acp] + 0.013 Tetradecanoyl-[acp] + 0.154 Hexadecanoyl-[acp] + 0.026 Octadecanoyl-[acp] + 0.006 Eicosanoyl-[acp] + 0.002 Pentadecanoyl-[acp] + 0.002 Heptadecanoyl-[acp] + 0.374 Octadecenoyl-[acp] + 0.327 Octadecadienoyl-[acp] + 0.032 Octadecatrienoyl-[acp] + 0.02 Hexadecenoyl-[acp] + 0.008 Hexadecadienoyl-[acp] + 0.012 Tetradecenoyl-[acp] + Monoacylglycerol-3-Phosphate → Acyl-carrier protein + Diacylglycerol-3-Phosphate  (cytoplasm)

799. phosphatidate phosphatase
   H2O + Diacylglycerol-3-Phosphate → Orthophosphate + Diacylglycerol  (cytoplasm)

800. 1-acylglycerol-3-phosphate acyltransferase
   0.024 Dodecanoyl-[acp] + 0.013 Tetradecanoyl-[acp] + 0.154 Hexadecanoyl-[acp] + 0.026 Octadecanoyl-[acp] + 0.006 Eicosanoyl-[acp] + 0.002 Pentadecanoyl-[acp] + 0.002 Heptadecanoyl-[acp] + 0.374 Octadecenoyl-[acp] + 0.327 Octadecadienoyl-[acp] + 0.032 Octadecatrienoyl-[acp] + 0.02 Hexadecenoyl-[acp] + 0.008 Hexadecadienoyl-[acp] + 0.012 Tetradecenoyl-[acp] + Diacylglycerol → Acyl-carrier protein + Triacylglycerol  (cytoplasm)

801. Triacylglycerol lipase
   H2O + Triacylglycerol → 0.024 Dodecanoate + 0.013 Tetradecanoate + 0.012 Tetradecenoate + 0.002 Pentadecanoate + 0.154 Hexadecanoate + 0.02 Hexadecenoate + 0.008 Hexadecadienoate + 0.002 Heptadecanoate + 0.026 Octadecanoate + 0.374 Octadecenoate + 0.327 Octadecadienoate + 0.032 Octadecatrienoate + 0.006 Eicosanoate + Diacylglycerol  (cytoplasm)

802. 1-acylglycerol-3-phosphate acyltransferase
   0.024 Dodecanoyl-[acp] + 0.013 Tetradecanoyl-[acp] + 0.154 Hexadecanoyl-[acp] + 0.026 Octadecanoyl-[acp] + 0.006 Eicosanoyl-[acp] + 0.002 Pentadecanoyl-[acp] + 0.002 Heptadecanoyl-[acp] + 0.374 Octadecenoyl-[acp] + 0.327 Octadecadienoyl-[acp] + 0.032 Octadecatrienoyl-[acp] + 0.02 Hexadecenoyl-[acp] + 0.008 Hexadecadienoyl-[acp] + 0.012 Tetradecenoyl-[acp] + Diacylglycerol → Acyl-carrier protein + Triacylglycerol  (cytoplasm)

803. Triacylglycerol lipase
   H2O + Diacylglycerol → 0.024 Dodecanoate + 0.013 Tetradecanoate + 0.012 Tetradecenoate + 0.002 Pentadecanoate + 0.154 Hexadecanoate + 0.02 Hexadecenoate + 0.008 Hexadecadienoate + 0.002 Heptadecanoate + 0.026 Octadecanoate + 0.374 Octadecenoate + 0.327 Octadecadienoate + 0.032 Octadecatrienoate + 0.006 Eicosanoate + Monoacylglycerol  (cytoplasm)

804. UDPgalactose:1,2-diacylglycerol 3-beta-D-galactosyltransferase
   UDP-galactose + Diacylglycerol ⇌ UDP + Monogalactosyl diglyceride  (cytoplasm)

805. Galactolipid galactosyltransferase
   UDP-galactose + Monogalactosyl diglyceride ⇌ UDP + Digalactosyl diglyceride  (cytoplasm)

806. Acyl-ACP-hydrolase
   H2O + Hexadecenoyl-[acp] → Proton (energy metabolism) + Acyl-carrier protein + Hexadecenoate  (cytoplasm)

807. Acyl-ACP-hydrolase
   H2O + Octadecadienoyl-[acp] → Proton (energy metabolism) + Acyl-carrier protein + Octadecadienoate  (cytoplasm)

808. Glycerol-3-phosphate O-acyltransferase
   Glycerol 3-phosphate + 0.074 Hexadecanoyl-[acp] + 0.222 Octadecenoyl-[acp] + 0.704 Octadecadienoyl-[acp] → Acyl-carrier protein + Monoacylglycerol-3-phosphate (for Sterolesters)  (cytoplasm)

809. 1-acylglycerol-3-phosphate O-acyltransferase
   0.074 Hexadecanoyl-[acp] + 0.222 Octadecenoyl-[acp] + 0.704 Octadecadienoyl-[acp] + Monoacylglycerol-3-phosphate (for Sterolesters) → Acyl-carrier protein + 1,2-diacyl-sn-glycerol 3-phosphate (for Sterolesters)  (cytoplasm)

810. phosphatidate phosphatase
   H2O + 1,2-diacyl-sn-glycerol 3-phosphate (for Sterolesters) → Orthophosphate + 1,2-diacyl-sn-glycerol (for Sterolesters)  (cytoplasm)

811. Acyl-ACP-hydrolase
   H2O + Octadecenoyl-[acp] → Proton (energy metabolism) + Acyl-carrier protein + Octadecenoate  (cytoplasm)

812. Acyl-ACP-hydrolase
   H2O + Heptadecanoyl-[acp] → Proton (energy metabolism) + Acyl-carrier protein + Heptadecanoate  (cytoplasm)

813. Acyl-ACP-hydrolase
   H2O + Pentadecanoyl-[acp] → Proton (energy metabolism) + Acyl-carrier protein + Pentadecanoate  (cytoplasm)

814. Acyl-ACP-hydrolase
   H2O + Nonadecenoyl-[acp] → Proton (energy metabolism) + Acyl-carrier protein + Nonadecenoate  (cytoplasm)

815. Acyl-CoA synthetase
   ATP + CoA + Nonadecenoate → Proton (energy metabolism) + AMP + Pyrophosphate + Nonadecenoyl-CoA  (cytoplasm)

816. Acyl-ACP-hydrolase
   H2O + Octadecanoyl-[acp] → Proton (energy metabolism) + Acyl-carrier protein + Octadecanoate  (cytoplasm)

817. Acyl-ACP-hydrolase
   H2O + Hexadecanoyl-[acp] → Proton (energy metabolism) + Acyl-carrier protein + Hexadecanoate  (cytoplasm)

818. Acyl-ACP-hydrolase
   H2O + Tetradecanoyl-[acp] → Proton (energy metabolism) + Acyl-carrier protein + Tetradecanoate  (cytoplasm)

819. Acyl-ACP-hydrolase
   H2O + Dodecanoyl-[acp] → Proton (energy metabolism) + Acyl-carrier protein + Dodecanoate  (cytoplasm)

820. Acyl-ACP-hydrolase
   H2O + Decanoyl-[acp] → Proton (energy metabolism) + Acyl-carrier protein + Decanoate  (cytoplasm)

821. Acyl-CoA synthetase
   ATP + CoA + Decanoate → Proton (energy metabolism) + AMP + Pyrophosphate + Decanoyl-CoA  (cytoplasm)

822. Acyl-ACP-hydrolase
   H2O + Octanoyl-[acp] → Proton (energy metabolism) + Acyl-carrier protein + Octanoate  (cytoplasm)

823. Acyl-CoA synthetase
   ATP + CoA + Octanoate → Proton (energy metabolism) + AMP + Pyrophosphate + Octanoyl-CoA  (cytoplasm)

824. Acyl-ACP-hydrolase
   H2O + Hexanoyl-[acp] → Proton (energy metabolism) + Acyl-carrier protein + Hexanoate  (cytoplasm)

825. Acyl-CoA synthetase
   ATP + CoA + Hexanoate → Proton (energy metabolism) + AMP + Pyrophosphate + Hexanoyl-CoA  (cytoplasm)

826. Ribonucleotide reductase
   ADP + Reduced thioredoxin → H2O + Oxidized thioredoxin + dADP  (cytoplasm)

827. Ribonucleotide reductase
   GDP + Reduced thioredoxin → H2O + Oxidized thioredoxin + dGDP  (cytoplasm)

828. Nucleoside-diphosphate kinase
   ATP + dGDP ⇌ ADP + dGTP  (cytoplasm)

829. inosine triphosphate pyrophosphatase
   H2O + dGTP → 2 Proton (energy metabolism) + Pyrophosphate + dGMP  (cytoplasm)

830. Ribonucleotide reductase, small subunit (alt), beta chain
   UDP + Reduced thioredoxin → H2O + Oxidized thioredoxin + dUDP  (cytoplasm)

831. inosine triphosphate pyrophosphatase
   H2O + dUTP → 2 Proton (energy metabolism) + Pyrophosphate + dUMP  (cytoplasm)

832. 5'-nucleotidase
   H2O + UMP → Orthophosphate + Uridine  (cytoplasm)

833. Uridine kinase
   GTP + Uridine → Proton (energy metabolism) + GDP + UMP  (cytoplasm)

834. Uridine kinase
   ATP + Uridine → ADP + Proton (energy metabolism) + UMP  (cytoplasm)

835. Uridine hydrolase
   H2O + Uridine → D-Ribose + Uracil  (cytoplasm)

836. Indol+B371:M371eamine 2,3-dioxygenases, Tryptophan 2,3-dioxygenase
   Oxygen + L-Tryptophan → L-Formylkynurenine  (cytoplasm)

837. Kynurenine formamidase (formamidase)
   H2O + L-Formylkynurenine → Proton (energy metabolism) + Formate + L-Kynurenine  (cytoplasm)

838. Kynureninase
   H2O + L-Kynurenine → Proton (energy metabolism) + L-Alanine + Anthranilate  (cytoplasm)

839. L-tryptophan -tRNA(Trp) ligase (AMP-forming)
   ATP + L-Tryptophan + transfer RNA → AMP + Pyrophosphate + L-tryptophanyl-tRNA(Trp)  (cytoplasm)

840. L-proline:tRNA(Pro) ligase (AMP-forming)
   ATP + L-Proline + transfer RNA → AMP + Pyrophosphate + L-prolyl-tRNA(Pro)  (cytoplasm)

841. Shikimate kinase I, II
   ATP + Shikimate → ADP + Proton (energy metabolism) + Shikimate 3-phosphate  (cytoplasm)

842. Imidazoleglycerol-phosphate dehydratase
   D-erythro-1-(Imidazol-4-yl)glycerol 3-phosphate → H2O + 3-(Imidazol-4-yl)-2-oxopropyl phosphate  (cytoplasm)

843. homoserine O-acetyltransferase
   Acetyl-CoA + L-Homoserine ⇌ CoA + O-Acetyl-L-homoserine  (cytoplasm)

844. spermidine synthase
   S-Adenosylmethioninamine + Spermidine → Proton (energy metabolism) + 5'-Methylthioadenosine + Spermine  (cytoplasm)

845. polyamine oxidase
   H2O + Oxygen + Spermine → Hydrogen peroxide + Spermidine + 3-Aminopropanal  (cytoplasm)

846. polyamine oxidase
   H2O + Oxygen + Spermidine → Hydrogen peroxide + 1,3-Diaminopropane + 4-Aminobutyraldehyde  (cytoplasm)

847. primary-amine oxidase
   H2O + Oxygen + 1,3-Diaminopropane → Hydrogen peroxide + NH3 + 3-Aminopropanal  (cytoplasm)

848. L-tyrosine:tRNA(Tyr) ligase (AMP-forming)
   ATP + L-Tyrosine + transfer RNA → AMP + Pyrophosphate + L-tyrosyl-tRNA(Tyr)  (cytoplasm)

849. L-isoleucine:tRNA(Ile) ligase (AMP-forming)
   ATP + L-Isoleucine + transfer RNA → AMP + Pyrophosphate + L-isoleucyl-tRNA(Ile)  (cytoplasm)

850. Histidinol phosphatase
   H2O + L-Histidinol phosphate → Orthophosphate + L-Histidinol  (cytoplasm)

851. L-phenylalanine:tRNA(Ala) ligase (AMP-forming)
   ATP + L-Phenylalanine + transfer RNA → AMP + Pyrophosphate + L-phenylalanyl-tRNA(Phe)  (cytoplasm)

852. Anthranilate synthase (trpC)
   Chorismate + L-Glutamine → Proton (energy metabolism) + Pyruvate + L-Glutamate + Anthranilate  (cytoplasm)

853. Oxaloacetate acetylhydrolase (oahA)
   H2O + Oxaloacetate → Proton (energy metabolism) + Oxalate + Acetate  (cytoplasm)

854. Tartrate dehydratase
   Tartrate ⇌ H2O + Oxaloacetate  (cytoplasm)

855. L-amino acid oxidase
   H2O + Oxygen + L-Aspartate → Oxaloacetate + Hydrogen peroxide + NH3  (cytoplasm)

856. Aspartate kinase
   ATP + L-Aspartate → ADP + 4-Phospho-L-aspartate  (cytoplasm)

857. Aspartate alpha-decarboxylase
   L-Aspartate → CO2 + beta-Alanine  (cytoplasm)

858. Aspartate-carbamoyltransferase
   L-Aspartate + Carbamoyl phosphate → Proton (energy metabolism) + Orthophosphate + N-Carbamoyl-L-aspartate  (cytoplasm)

859. L-aminoacid oxidase
   Oxygen + L-Aspartate → Hydrogen peroxide + Iminoaspartate  (cytoplasm)

860. L-asparagine:tRNA(Asn) ligase (AMP-forming)
   ATP + L-Asparagine + transfer RNA → AMP + Pyrophosphate + L-asparaginyl-tRNA(Asn)  (cytoplasm)

861. L-arginine:tRNA(Arg) ligase (AMP-forming)
   ATP + L-Arginine + transfer RNA → AMP + Pyrophosphate + L-arginyl-tRNA(Arg)  (cytoplasm)

862. L-glutamine:tRNA(Gln) ligase (AMP-forming)
   ATP + L-Glutamine + transfer RNA → AMP + Pyrophosphate + L-glutaminyl-tRNA(Gln)  (cytoplasm)

863. L-serine:tRNA(Ser) ligase (AMP-forming)
   ATP + L-Serine + transfer RNA → AMP + Pyrophosphate + L-seryl-tRNA(Ser)  (cytoplasm)

864. glycine:tRNA(Gly) ligase (AMP-forming)
   ATP + Glycine + transfer RNA → AMP + Pyrophosphate + glycyl-tRNA(Gly)  (cytoplasm)

865. L-threonine:tRNA(Thr) ligase (AMP-forming)
   ATP + L-Threonine + transfer RNA → AMP + Pyrophosphate + L-threonyl-tRNA(Thr)  (cytoplasm)

866. L-valine:tRNAVal ligase (AMP-forming)
   ATP + L-Valine + transfer RNA → AMP + Pyrophosphate + L-valyl-tRNA(Val)  (cytoplasm)

867. L-leucine:tRNA(Leu) ligase (AMP-forming)
   ATP + L-Leucine + transfer RNA → AMP + Pyrophosphate + L-leucyl-tRNA(Leu)  (cytoplasm)

868. L-lysine:tRNALys ligase (AMP-forming)
   ATP + L-Lysine + transfer RNA → AMP + Pyrophosphate + L-lysyl-tRNA(Lys)  (cytoplasm)

869. L-aspartate:tRNA(Asp) ligase (AMP-forming)
   ATP + L-Aspartate + transfer RNA → AMP + Pyrophosphate + L-aspartyl-tRNA(Asp)  (mitochondrion)

870. L-asparagine:tRNA(Asn) ligase (AMP-forming)
   ATP + transfer RNA + L-Asparagine → AMP + Pyrophosphate + L-asparaginyl-tRNA(Asn)  (mitochondrion)

871. L-glutamate:tRNA(Glu) ligase (AMP-forming)
   ATP + L-Glutamate + transfer RNA → AMP + Pyrophosphate + L-glutamyl-tRNA(Glu)  (mitochondrion)

872. L-glutamine:tRNA(Gln) ligase (AMP-forming)
   ATP + transfer RNA + L-Glutamine → AMP + Pyrophosphate + L-glutaminyl-tRNA(Gln)  (mitochondrion)

873. L-threonine:tRNA(Thr) ligase (AMP-forming)
   ATP + L-Threonine + transfer RNA → AMP + Pyrophosphate + L-threonyl-tRNA(Thr)  (mitochondrion)

874. L-isoleucine:tRNA(Ile) ligase (AMP-forming)
   ATP + L-Isoleucine + transfer RNA → AMP + Pyrophosphate + L-isoleucyl-tRNA(Ile)  (mitochondrion)

875. L-methionine:tRNAMet ligase (AMP-forming)
   ATP + transfer RNA + L-Methionine → AMP + Pyrophosphate + L-methionyl-tRNA(Met)  (mitochondrion)

876. 10-formyltetrahydrofolate:L-methionyl-tRNA N-formyltransferase
   10-Formyltetrahydrofolate + L-methionyl-tRNA(Met) → Tetrahydrofolate + N-formylmethionyl-tRNA(fMet)  (mitochondrion)

877. 5,6,7,8-tetrahydrofolate:NAD+ oxidoreductase
   Proton (energy metabolism) + NADH + 7,8-Dihydrofolate ⇌ NAD(+) + Tetrahydrofolate  (mitochondrion)

878. Isocitrate dehydrogenase (NAD+)
   Isocitrate + NAD(+) → CO2 + 2-Oxoglutarate + NADH  (mitochondrion)

879. alpha-ketoglutarate dehydrogenase
   2-Oxoglutarate + (thiamine diphosphate)-alpha-ketoglutarate dehydrogenase → CO2 + Alpha-ketoglutarate bound to alpha-ketoglutarate dehydrogenase  (mitochondrion)

880. Dihydrolipoamide S-succinyl transferase
   Alpha-ketoglutarate bound to alpha-ketoglutarate dehydrogenase + (LipS2)-dihydrolipoyl transsuccinylase → (thiamine diphosphate)-alpha-ketoglutarate dehydrogenase + Alpha-ketoglutarate bound to dihydrolipoyl transsuccinylase  (mitochondrion)

881. Dihydrolipoamide dehydrogenase
   CoA + NAD(+) + Alpha-ketoglutarate bound to dihydrolipoyl transsuccinylase ⇌ NADH + (LipS2)-dihydrolipoyl transsuccinylase + Succinyl-CoA  (mitochondrion)

882. Succinate CoA ligase (GDP forming)
   Orthophosphate + Succinyl-CoA + GDP ⇌ CoA + GTP + Succinate  (mitochondrion)

883. Succinate--CoA ligase (ADP-forming).
   ADP + Orthophosphate + Succinyl-CoA ⇌ ATP + CoA + Succinate  (mitochondrion)

884. Succinate dehydrogenase (ubiquinone)
   Succinate + Ubiquinone ⇌ Fumarate + Ubiquinol  (mitochondrion)

885. Succinate dehydrogenase
   Fumarate + FADH2 → Proton (energy metabolism) + Succinate + FAD  (mitochondrion)

886. Citrate synthase (citA)
   H2O + Oxaloacetate + Acetyl-CoA ⇌ Proton (energy metabolism) + Citrate + CoA  (mitochondrion)

887. Aconitate hydratase
   Citrate ⇌ H2O + cis-Aconitate  (mitochondrion)

888. Aconitate hydratase
   H2O + cis-Aconitate ⇌ Isocitrate  (mitochondrion)

889. Isocitrate dehydrogenase (icdA) (NADP+)
   Isocitrate + NADP(+) → CO2 + 2-Oxoglutarate + NADPH  (mitochondrion)

890. 4-Aminobutyrate transaminase
   2-Oxoglutarate + 4-Aminobutanoate → L-Glutamate + Succinate-semialdehyde  (mitochondrion)

891. Glutamate decarboxylase
   Proton (energy metabolism) + L-Glutamate → CO2 + 4-Aminobutanoate  (mitochondrion)

892. Alanine transaminase
   Pyruvate + L-Glutamate ⇌ 2-Oxoglutarate + L-Alanine  (mitochondrion)

893. Aspartate transaminase
   Oxaloacetate + L-Glutamate ⇌ 2-Oxoglutarate + L-Aspartate  (mitochondrion)

894. Branched chain amino acid aminotransferase
   L-Glutamate + (R)-2-Oxoisovalerate ⇌ 2-Oxoglutarate + L-Valine  (mitochondrion)

895. Branched chain amino acid aminotransferase
   L-Glutamate + 3-Carboxy-4-methyl-2-oxopentanoate ⇌ 2-Oxoglutarate + L-Leucine  (mitochondrion)

896. Branched chain amino acid aminotransferase
   L-Glutamate + 3-Methyl-2-oxobutanoate ⇌ 2-Oxoglutarate + L-Isoleucine  (mitochondrion)

897. Homocitrate synthase
   H2O + Acetyl-CoA + 2-Oxoglutarate → Proton (energy metabolism) + CoA + 2-Hydroxybutane-1,2,4-tricarboxylate  (mitochondrion)

898. Malate dehydrogenase
   NAD(+) + (S)-Malate ⇌ Oxaloacetate + Proton (energy metabolism) + NADH  (mitochondrion)

899. Pyruvate dehydrogenase (lipoamide)
   Pyruvate + Proton (energy metabolism) + Lipoamide → CO2 + S-Acetyldihydrolipoamide  (mitochondrion)

900. Dihydrolipoamide S-acetyltransferase and lipoamide dehydrogenase
   CoA + NAD(+) + S-Acetyldihydrolipoamide ⇌ Proton (energy metabolism) + Acetyl-CoA + NADH + Lipoamide  (mitochondrion)

901. Acetyl-CoA hydrolase
   H2O + Acetyl-CoA → Proton (energy metabolism) + CoA + Acetate  (mitochondrion)

902. Acetyl-CoA synthase
   ATP + CoA + Acetate → Proton (energy metabolism) + Acetyl-CoA + AMP + Pyrophosphate  (mitochondrion)

903. 3-ketoacyl-CoA thiolase
   CoA + 3-oxoadipyl-CoA ⇌ Acetyl-CoA + Succinyl-CoA  (mitochondrion)

904. Amino-acid N-acetyltransferase
   Acetyl-CoA + L-Glutamate → Proton (energy metabolism) + CoA + N-Acetyl-L-glutamate  (mitochondrion)

905. 2-Methylcitrate synthase
   H2O + Oxaloacetate + Propionyl-CoA ⇌ Proton (energy metabolism) + CoA + 2-methyl citrate  (mitochondrion)

906. 2-methylcitrate hydrolyase
   2-methyl citrate ⇌ H2O + 2-methyl aconitate  (mitochondrion)

907. 2-methylisocitrate dehydratase
   H2O + 2-methyl aconitate ⇌ 2-methyl isocitrate  (mitochondrion)

908. 2-methylisocitrate lyase
   2-methyl isocitrate ⇌ Pyruvate + Succinate  (mitochondrion)

909. Pyruvate carboxylase
   ATP + Pyruvate + H2O + CO2 → ADP + Orthophosphate + Oxaloacetate + 2 Proton (energy metabolism)  (mitochondrion)

910. 3-hydroxyisobutyryl-CoA hydrolase
   H2O + 3-Hydroxypropionyl-coa ⇌ Proton (energy metabolism) + CoA + 3-Hydroxypropanoate  (mitochondrion)

911. 3-hydroxypropanoate:NAD+ oxidoreductase
   NAD(+) + 3-Hydroxypropanoate ⇌ Proton (energy metabolism) + NADH + 3-Oxopropanoate(Malonate semialdehyde)  (mitochondrion)

912. (S)-3-Hydroxybutanoyl-CoA:NADP+ oxidoreductase
   NADP(+) + (S)-3-Hydroxybutanoyl-CoA ⇌ Proton (energy metabolism) + NADPH + Acetoacetyl-CoA  (mitochondrion)

913. (S)-3-hydroxyacyl-CoA:NAD+ oxidoreductase
   NAD(+) + (S)-3-Hydroxybutanoyl-CoA ⇌ Proton (energy metabolism) + NADH + Acetoacetyl-CoA  (mitochondrion)

914. 5,6,7,8-tetrahydrofolate:NADP+ oxidoreductase
   Proton (energy metabolism) + NADPH + 7,8-Dihydrofolate → NADP(+) + Tetrahydrofolate  (mitochondrion)

915. Malate dehydrogenase (NADP-specific) (malic enzyme)
   NADP(+) + (S)-Malate → Pyruvate + CO2 + NADPH  (mitochondrion)

916. Acetolactate synthase
   2 Pyruvate + Proton (energy metabolism) → CO2 + 2-Acetolactate  (mitochondrion)

917. Ketol-acid reductoisomerase
   Proton (energy metabolism) + NADPH + 2-Acetolactate → NADP(+) + 3-Hydroxy-3-methyl-2-oxobutanoic acid  (mitochondrion)

918. Dihydroxy acid dehydratase
   3-Hydroxy-3-methyl-2-oxobutanoic acid → H2O + (R)-2-Oxoisovalerate  (mitochondrion)

919. Ketopentoate hydroxymethyl transferase
   H2O + 5,10-Methylenetetrahydrofolate + (R)-2-Oxoisovalerate → Tetrahydrofolate + 2-Dehydropantoate  (mitochondrion)

920. Ketopantoate reductase (2-dehydropantoate 2-reductase)
   Proton (energy metabolism) + NADPH + 2-Dehydropantoate → NADP(+) + (R)-Pantoate  (mitochondrion)

921. methylmalonate-semialdehyde dehydrogenase
   CoA + NADP(+) + 3-Oxopropanoate(Malonate semialdehyde) → CO2 + Proton (energy metabolism) + Acetyl-CoA + NADPH  (mitochondrion)

922. Alpha-isopropylmalate synthase (2-isopropylmalate synthase)
   H2O + Acetyl-CoA + (R)-2-Oxoisovalerate → Proton (energy metabolism) + CoA + alpha-Isopropylmalate  (mitochondrion)

923. 3-isopropylmalate dehydratase
   alpha-Isopropylmalate ⇌ H2O + 2-Isopropylmalate  (mitochondrion)

924. 3-isopropylmalate dehydratase
   H2O + 2-Isopropylmalate ⇌ (2R,3S)-3-Isopropylmalate  (mitochondrion)

925. Beta-IPM (isopropylmalate) dehydrogenase (leu2A and leu2B)
   NAD(+) + (2R,3S)-3-Isopropylmalate → Proton (energy metabolism) + NADH + 3-Carboxy-4-methyl-2-oxopentanoate  (mitochondrion)

926. 5,6,7,8-tetrahydrofolate:NAD+ oxidoreductase
   Proton (energy metabolism) + 2 NADH + folate → 2 NAD(+) + Tetrahydrofolate  (mitochondrion)

927. malate dehydrogenase (NAD-specific) (malic enzyme)
   NAD(+) + (S)-Malate → Pyruvate + CO2 + NADH  (mitochondrion)

928. Acetolactate synthase
   Pyruvate + Proton (energy metabolism) + 2-Oxobutanoate → CO2 + 2-Aceto-2-hydroxy butyrate  (mitochondrion)

929. Ketol-acid reductoisomerase
   Proton (energy metabolism) + NADPH + 2-Aceto-2-hydroxy butyrate → NADP(+) + (R)-2,3-dihydroxy-3-methylbutanoate  (mitochondrion)

930. Dihydroxy acid dehydratase
   (R)-2,3-dihydroxy-3-methylbutanoate → H2O + 3-Methyl-2-oxobutanoate  (mitochondrion)

931. dihydrofolate:NADP+ oxidoreductase
   NADP(+) + 7,8-Dihydrofolate ⇌ NADPH + folate  (mitochondrion)

932. dihydrofolate:NAD+ oxidoreductase
   NAD(+) + 7,8-Dihydrofolate ⇌ NADH + folate  (mitochondrion)

933. 5,6,7,8-tetrahydrofolate:NADP+ oxidoreductase
   Proton (energy metabolism) + 2 NADPH + folate → 2 NADP(+) + Tetrahydrofolate  (mitochondrion)

934. Methylenetetrahydrofolate dehydrogenase (NADP+) (Trifunctional)
   NADPH + 5,10-Methenyltetrahydrofolate ⇌ NADP(+) + 5,10-Methylenetetrahydrofolate  (mitochondrion)

935. Glycine hydroxymethyltransferase/serine hydroxymethyltransferase
   Proton (energy metabolism) + Tetrahydrofolate + H-protein-S-aminomethyldihydrolipoyllysine ⇌ 5,10-Methylenetetrahydrofolate + NH3 + protein-dihydrolipoyllysine  (mitochondrion)

936. Glycine dehydrogenase (decarboxylating) / glycine decarboxylase complex (P-subunit), glycine synthase (P-subunit), glycine cleavage system (P-subunit)
   Proton (energy metabolism) + NADH + H-protein-lipoyllysine ⇌ NAD(+) + protein-dihydrolipoyllysine  (mitochondrion)

937. methylmalonate-semialdehyde dehydrogenase
   CoA + NAD(+) + 3-Oxopropanoate(Malonate semialdehyde) → CO2 + Proton (energy metabolism) + Acetyl-CoA + NADH  (mitochondrion)

938. Methenyltetrahydrofolate cyclohydrolase (Trifunctional)
   Proton (energy metabolism) + 10-Formyltetrahydrofolate ⇌ H2O + 5,10-Methenyltetrahydrofolate  (mitochondrion)

939. Alcohol dehydrogenase
   NAD(+) + Ethanol ⇌ Proton (energy metabolism) + NADH + Acetaldehyde  (mitochondrion)

940. Aldehyde dehydrogenase (NAD+) (adhA)
   H2O + NAD(+) + Acetaldehyde → 2 Proton (energy metabolism) + NADH + Acetate  (mitochondrion)

941. succinyl-CoA:glycine C-succinyltransferase (decarboxylating)
   Proton (energy metabolism) + Succinyl-CoA + Glycine → CO2 + CoA + 5-aminolevulinate  (mitochondrion)

942. cytochrome c heme-lyase
   2 Proton (energy metabolism) + heme b + Apocytochrome c → Cytochrome c  (mitochondrion)

943. NADH-ubiquinone oxidoreductase (nad5, nuo51, nd4L)
   Proton (energy metabolism) + NADH + Ubiquinone → NAD(+) + Ubiquinol  (mitochondrion)

944. Succinate-semialdehyde dehydrogenase (NAD(P)+)
   H2O + NAD(+) + Succinate-semialdehyde → 2 Proton (energy metabolism) + NADH + Succinate  (mitochondrion)

945. superoxide dismutase, mitochondrial
   2 Proton (energy metabolism) → Oxygen + Hydrogen peroxide  (mitochondrion)

946. Argininosuccinate synthase
   ATP + L-Aspartate + L-Citrulline ⇌ 2 Proton (energy metabolism) + AMP + Pyrophosphate + Argininosuccinate  (mitochondrion)

947. Argininosuccinate lyase
   Argininosuccinate ⇌ Fumarate + L-Arginine  (mitochondrion)

948. Arginase
   H2O + L-Arginine → L-Ornithine + Urea  (mitochondrion)